A KEGG organism pathway
Organism: Afipia carboxidovorans OM5 (Goettingen) (Prokaryotes > Bacteria > Alphaproteobacteria > Afipia) (part 1 of 2)
Genes are placed on KEGG's reference pathway by orthology. The organism may not use every step.

## Reaction sequence 1
1. Pyruvate <=> (S)-2-Acetolactate. (S)-2-Acetolactate + CO2 <=> 2 Pyruvate (R00226, EC 2.2.1.6). Catalysed by acetolactate synthase I/II/III large subunit: ilvI (OCA5_c26840); acetolactate synthase I/III small subunit: ilvH (OCA5_c26830).
2. (S)-2-Acetolactate <=> 3-Hydroxy-3-methyl-2-oxobutanoic acid (R05071, EC 1.1.1.86). Catalysed by ketol-acid reductoisomerase: ilvC (OCA5_c26820).
3. 3-Hydroxy-3-methyl-2-oxobutanoic acid <=> (R)-2,3-Dihydroxy-3-methylbutanoate. (R)-2,3-Dihydroxy-3-methylbutanoate + NADP+ <=> 3-Hydroxy-3-methyl-2-oxobutanoic acid + NADPH + H+ (R04440, EC 1.1.1.86). Catalysed by ketol-acid reductoisomerase: ilvC.
- Alternative to steps 2-3: (S)-2-Acetolactate => (R)-2,3-Dihydroxy-3-methylbutanoate. (R)-2,3-Dihydroxy-3-methylbutanoate + NADP+ <=> (S)-2-Acetolactate + NADPH + H+ (R04439, EC 1.1.1.86). Catalysed by ketol-acid reductoisomerase: ilvC.
4. (R)-2,3-Dihydroxy-3-methylbutanoate <=> 3-Methyl-2-oxobutanoic acid. (R)-2,3-Dihydroxy-3-methylbutanoate <=> 3-Methyl-2-oxobutanoic acid + H2O (R04441, EC 4.2.1.9). Catalysed by dihydroxy-acid dehydratase: ilvD1 (OCA5_c00710), ilvD2 (OCA5_c17540), ilvD3 (OCA5_c19530).
5. 3-Methyl-2-oxobutanoic acid <=> L-Valine. L-Valine + 2-Oxoglutarate <=> 3-Methyl-2-oxobutanoic acid + L-Glutamate (R01214, EC 2.6.1.42). Catalysed by branched-chain amino acid aminotransferase: ilvE (OCA5_c09060), OCA5_c27500.
6. New starting compound: 2-Oxobutanoate <=> (S)-2-Aceto-2-hydroxybutanoate. Pyruvate + 2-Oxobutanoate <=> (S)-2-Aceto-2-hydroxybutanoate + CO2 (R08648, EC 2.2.1.6). Catalysed by acetolactate synthase I/II/III large subunit: ilvI; acetolactate synthase I/III small subunit: ilvH.
7. (S)-2-Aceto-2-hydroxybutanoate <=> (R)-3-Hydroxy-3-methyl-2-oxopentanoate (R05069, EC 1.1.1.86). Catalysed by ketol-acid reductoisomerase: ilvC.
8. (R)-3-Hydroxy-3-methyl-2-oxopentanoate <=> (R)-2,3-Dihydroxy-3-methylpentanoate. (R)-2,3-Dihydroxy-3-methylpentanoate + NADP+ <=> (R)-3-Hydroxy-3-methyl-2-oxopentanoate + NADPH + H+ (R05068, EC 1.1.1.86). Catalysed by ketol-acid reductoisomerase: ilvC.
9. (R)-2,3-Dihydroxy-3-methylpentanoate <=> (S)-3-Methyl-2-oxopentanoic acid. (R)-2,3-Dihydroxy-3-methylpentanoate <=> (S)-3-Methyl-2-oxopentanoic acid + H2O (R05070, EC 4.2.1.9). Catalysed by dihydroxy-acid dehydratase: ilvD1, ilvD2, ilvD3.
10. (S)-3-Methyl-2-oxopentanoic acid <=> L-Isoleucine. L-Isoleucine + 2-Oxoglutarate <=> (S)-3-Methyl-2-oxopentanoic acid + L-Glutamate (R02199, EC 2.6.1.42). Catalysed by branched-chain amino acid aminotransferase: ilvE, OCA5_c27500.

## Reaction sequence 2
1. 5-Phospho-alpha-D-ribose 1-diphosphate <=> 1-(5-Phospho-D-ribosyl)-ATP. 1-(5-Phospho-D-ribosyl)-ATP + Diphosphate <=> ATP + 5-Phospho-alpha-D-ribose 1-diphosphate (R01071, EC 2.4.2.17). Catalysed by ATP phosphoribosyltransferase: hisG (OCA5_c08520); ATP phosphoribosyltransferase regulatory subunit: hisZ (OCA5_c08530).
2. 1-(5-Phospho-D-ribosyl)-ATP <=> Phosphoribosyl-AMP. 1-(5-Phospho-D-ribosyl)-ATP + H2O <=> Phosphoribosyl-AMP + Diphosphate (R04035, EC 3.6.1.31). Catalysed by phosphoribosyl-ATP pyrophosphohydrolase: hisE (OCA5_c01310), OCA5_c07460.
3. Phosphoribosyl-AMP <=> 5-(5-Phospho-D-ribosylaminoformimino)-1-(5-phosphoribosyl)-imidazole-4-carboxamide. Phosphoribosyl-AMP + H2O <=> 5-(5-Phospho-D-ribosylaminoformimino)-1-(5-phosphoribosyl)-imidazole-4-carboxamide (R04037, EC 3.5.4.19). Catalysed by phosphoribosyl-AMP cyclohydrolase: hisI (OCA5_c23770).
4. 5-(5-Phospho-D-ribosylaminoformimino)-1-(5-phosphoribosyl)-imidazole-4-carboxamide <=> N-(5'-Phospho-D-1'-ribulosylformimino)-5-amino-1-(5''-phospho-D-ribosyl)-4-imidazolecarboxamide (R04640, EC 5.3.1.16). Catalysed by phosphoribosylformimino-5-aminoimidazole carboxamide ribotide isomerase: hisA (OCA5_c01330).
5. N-(5'-Phospho-D-1'-ribulosylformimino)-5-amino-1-(5''-phospho-D-ribosyl)-4-imidazolecarboxamide <=> D-erythro-1-(Imidazol-4-yl)glycerol 3-phosphate. N-(5'-Phospho-D-1'-ribulosylformimino)-5-amino-1-(5''-phospho-D-ribosyl)-4-imidazolecarboxamide + L-Glutamine <=> D-erythro-1-(Imidazol-4-yl)glycerol 3-phosphate + 1-(5'-Phosphoribosyl)-5-amino-4-imidazolecarboxamide + L-Glutamate (R04558, EC 4.3.2.10). Catalysed by imidazole glycerol-phosphate synthase subunit HisF: hisF (OCA5_c01320); imidazole glycerol-phosphate synthase subunit HisH: hisH (OCA5_c01340).
6. D-erythro-1-(Imidazol-4-yl)glycerol 3-phosphate <=> 3-(Imidazol-4-yl)-2-oxopropyl phosphate. D-erythro-1-(Imidazol-4-yl)glycerol 3-phosphate <=> 3-(Imidazol-4-yl)-2-oxopropyl phosphate + H2O (R03457, EC 4.2.1.19). Catalysed by imidazoleglycerol-phosphate dehydratase: hisB (OCA5_c01360).
7. 3-(Imidazol-4-yl)-2-oxopropyl phosphate <=> L-Histidinol phosphate. L-Histidinol phosphate + 2-Oxoglutarate <=> 3-(Imidazol-4-yl)-2-oxopropyl phosphate + L-Glutamate (R03243, EC 2.6.1.9). Catalysed by histidinol-phosphate aminotransferase: hisC (OCA5_c31790).
8. L-Histidinol phosphate <=> L-Histidinol. L-Histidinol phosphate + H2O <=> L-Histidinol + Orthophosphate (R03013, EC 3.1.3.15). Catalysed by histidinol-phosphatase: OCA5_c30090.
9. L-Histidinol <=> L-Histidinal. L-Histidinol + NAD+ <=> L-Histidinal + NADH + H+ (R03012, EC 1.1.1.23). Catalysed by histidinol dehydrogenase: hisD (OCA5_c32200).
10. L-Histidinal <=> L-Histidine. L-Histidinal + H2O + NAD+ <=> L-Histidine + NADH + H+ (R01163, EC 1.1.1.23). Catalysed by histidinol dehydrogenase: hisD.

## Reaction sequence 3
1. Phosphoenolpyruvate + D-Erythrose 4-phosphate <=> 2-Dehydro-3-deoxy-D-arabino-heptonate 7-phosphate. Phosphoenolpyruvate + D-Erythrose 4-phosphate + H2O <=> 2-Dehydro-3-deoxy-D-arabino-heptonate 7-phosphate + Orthophosphate (R01826, EC 2.5.1.54). Catalysed by 3-deoxy-7-phosphoheptulonate synthase: OCA5_c15360.
2. 2-Dehydro-3-deoxy-D-arabino-heptonate 7-phosphate <=> 3-Dehydroquinate. 2-Dehydro-3-deoxy-D-arabino-heptonate 7-phosphate <=> 3-Dehydroquinate + Orthophosphate (R03083, EC 4.2.3.4). Catalysed by 3-dehydroquinate synthase: aroB (OCA5_c04340).
3. 3-Dehydroquinate <=> 3-Dehydroshikimate. 3-Dehydroquinate <=> 3-Dehydroshikimate + H2O (R03084, EC 4.2.1.10). Catalysed by 3-dehydroquinate dehydratase II: aroQ (OCA5_c20430).
4. 3-Dehydroshikimate <=> Shikimate. Shikimate + NADP+ <=> 3-Dehydroshikimate + NADPH + H+ (R02413, EC 1.1.1.25). Catalysed by shikimate dehydrogenase: aroE (OCA5_c09400).
5. Shikimate <=> Shikimate 3-phosphate. ATP + Shikimate <=> ADP + Shikimate 3-phosphate (R02412, EC 2.7.1.71). Catalysed by shikimate kinase: aroK (OCA5_c04330).
6. Shikimate 3-phosphate <=> 5-O-(1-Carboxyvinyl)-3-phosphoshikimate. Phosphoenolpyruvate + Shikimate 3-phosphate <=> Orthophosphate + 5-O-(1-Carboxyvinyl)-3-phosphoshikimate (R03460, EC 2.5.1.19). Catalysed by 3-phosphoshikimate 1-carboxyvinyltransferase: aroA (OCA5_c00660).
7. 5-O-(1-Carboxyvinyl)-3-phosphoshikimate <=> Chorismate. 5-O-(1-Carboxyvinyl)-3-phosphoshikimate <=> Chorismate + Orthophosphate (R01714, EC 4.2.3.5). Catalysed by chorismate synthase: aroC (OCA5_c11820).

## Reaction sequence 4
1. Chorismate <=> Anthranilate. Chorismate + Ammonia <=> Anthranilate + Pyruvate + H2O (R00985, EC 4.1.3.27). Catalysed by anthranilate synthase: trpE(G) (OCA5_c10970). Alternatively: Chorismate + L-Glutamine <=> Anthranilate + Pyruvate + L-Glutamate (R00986, EC 4.1.3.27). Catalysed by anthranilate synthase: trpE(G).
2. Anthranilate <=> N-(5-Phospho-D-ribosyl)anthranilate. N-(5-Phospho-D-ribosyl)anthranilate + Diphosphate <=> Anthranilate + 5-Phospho-alpha-D-ribose 1-diphosphate (R01073, EC 2.4.2.18). Catalysed by anthranilate phosphoribosyltransferase: trpD (OCA5_c17300).
3. N-(5-Phospho-D-ribosyl)anthranilate <=> 1-(2-Carboxyphenylamino)-1-deoxy-D-ribulose 5-phosphate (R03509, EC 5.3.1.24). Catalysed by phosphoribosylanthranilate isomerase: trpF (OCA5_c00580).
4. 1-(2-Carboxyphenylamino)-1-deoxy-D-ribulose 5-phosphate <=> Indoleglycerol phosphate. 1-(2-Carboxyphenylamino)-1-deoxy-D-ribulose 5-phosphate <=> Indoleglycerol phosphate + CO2 + H2O (R03508, EC 4.1.1.48). Catalysed by indole-3-glycerol phosphate synthase: trpC (OCA5_c17290).
5. Indoleglycerol phosphate <=> L-Tryptophan. L-Serine + Indoleglycerol phosphate <=> L-Tryptophan + D-Glyceraldehyde 3-phosphate + H2O (R02722, EC 4.2.1.20). Catalysed by tryptophan synthase alpha chain: trpA (OCA5_c00560); tryptophan synthase beta chain: trpB (OCA5_c00570).

## Reaction sequence 5
1. Acetyl-CoA + Oxaloacetate <=> Citrate. Citrate + CoA <=> Acetyl-CoA + H2O + Oxaloacetate (R00351, EC 2.3.3.1, 2.3.3.5). Catalysed by citrate synthase: gltA (OCA5_c20530); 2-methylcitrate synthase: prpC (OCA5_c10230).
2. Citrate <=> cis-Aconitate. Citrate <=> cis-Aconitate + H2O (R01325, EC 4.2.1.3). Catalysed by aconitate hydratase A / 2-methylisocitrate dehydratase: acnA (OCA5_c33730).
3. cis-Aconitate <=> Isocitrate. Isocitrate <=> cis-Aconitate + H2O (R01900, EC 4.2.1.3). Catalysed by aconitate hydratase A / 2-methylisocitrate dehydratase: acnA.
4. Isocitrate <=> Glyoxylate. Isocitrate <=> Succinate + Glyoxylate (R00479, EC 4.1.3.1). Catalysed by isocitrate/methylisocitrate lyase: aceA (OCA5_c10710).
5. Acetyl-CoA + Glyoxylate <=> (S)-Malate. (S)-Malate + CoA <=> Acetyl-CoA + H2O + Glyoxylate (R00472, EC 2.3.3.9). Catalysed by malate synthase: glcB (OCA5_c07290).
6. (S)-Malate <=> Oxaloacetate. (S)-Malate + NAD+ <=> Oxaloacetate + NADH + H+ (R00342, EC 1.1.1.37). Catalysed by malate dehydrogenase: mdh (OCA5_c33630).

## Reaction sequence 6
1. L-Aspartate <=> 4-Phospho-L-aspartate. ATP + L-Aspartate <=> ADP + 4-Phospho-L-aspartate (R00480, EC 2.7.2.4). Catalysed by aspartate kinase: OCA5_c04150.
2. 4-Phospho-L-aspartate <=> L-Aspartate 4-semialdehyde. L-Aspartate 4-semialdehyde + Orthophosphate + NADP+ <=> 4-Phospho-L-aspartate + NADPH + H+ (R02291, EC 1.2.1.11). Catalysed by aspartate-semialdehyde dehydrogenase: asd (OCA5_c02410).
3. L-Aspartate 4-semialdehyde <=> L-Homoserine. L-Homoserine + NAD+ <=> L-Aspartate 4-semialdehyde + NADH + H+ (R01773, EC 1.1.1.3). Catalysed by homoserine dehydrogenase: hom (OCA5_c20100). Alternatively: L-Homoserine + NADP+ <=> L-Aspartate 4-semialdehyde + NADPH + H+ (R01775, EC 1.1.1.3). Catalysed by homoserine dehydrogenase: hom.
4. L-Homoserine <=> O-Phospho-L-homoserine. ATP + L-Homoserine <=> ADP + O-Phospho-L-homoserine (R01771, EC 2.7.1.39). Catalysed by homoserine kinase type II: thrB (OCA5_c07880).
5. O-Phospho-L-homoserine <=> L-Threonine. O-Phospho-L-homoserine + H2O <=> L-Threonine + Orthophosphate (R01466, EC 4.2.3.1). Catalysed by threonine synthase: thrC (OCA5_c32570).

## Reaction sequence 7
1. 3-Methyl-2-oxobutanoic acid + Acetyl-CoA <=> alpha-Isopropylmalate. alpha-Isopropylmalate + CoA <=> Acetyl-CoA + 3-Methyl-2-oxobutanoic acid + H2O (R01213, EC 2.3.3.13). Catalysed by 2-isopropylmalate synthase: OCA5_c15420, leuA (OCA5_c26790).
2. alpha-Isopropylmalate <=> (2R,3S)-3-Isopropylmalate. alpha-Isopropylmalate <=> 2-Isopropylmaleate + H2O (R03968, EC 4.2.1.33). Catalysed by 3-isopropylmalate/(R)-2-methylmalate dehydratase large subunit: leuC (OCA5_c02460); 3-isopropylmalate/(R)-2-methylmalate dehydratase small subunit: leuD (OCA5_c02440). Then: (2R,3S)-3-Isopropylmalate <=> 2-Isopropylmaleate + H2O (R04001, EC 4.2.1.33). Catalysed by 3-isopropylmalate/(R)-2-methylmalate dehydratase large subunit: leuC; 3-isopropylmalate/(R)-2-methylmalate dehydratase small subunit: leuD.
3. (2R,3S)-3-Isopropylmalate => 4-Methyl-2-oxopentanoate. (2R,3S)-3-Isopropylmalate + NAD+ <=> (2S)-2-Isopropyl-3-oxosuccinate + NADH + H+ (R04426, EC 1.1.1.85). Catalysed by 3-isopropylmalate dehydrogenase: leuB (OCA5_c02380). Then: 4-Methyl-2-oxopentanoate + CO2 <=> (2S)-2-Isopropyl-3-oxosuccinate (R01652). Non-enzymatic.

## Reaction sequence 8
1. D-Glucose 1-phosphate <=> dTDP-glucose. dTTP + D-Glucose 1-phosphate <=> Diphosphate + dTDP-glucose (R02328, EC 2.7.7.24). Catalysed by glucose-1-phosphate thymidylyltransferase: rfbA (OCA5_c33920).
2. dTDP-glucose <=> dTDP-4-oxo-6-deoxy-D-glucose. dTDP-glucose <=> dTDP-4-oxo-6-deoxy-D-glucose + H2O (R06513, EC 4.2.1.46). Catalysed by dTDP-glucose 4,6-dehydratase: rfbB (OCA5_c33900).
3. dTDP-4-oxo-6-deoxy-D-glucose <=> dTDP-4-dehydro-beta-L-rhamnose (R06514, EC 5.1.3.13). Catalysed by dTDP-4-dehydrorhamnose 3,5-epimerase: rfbC1 (OCA5_c33250), rfbC2 (OCA5_c33930).
4. dTDP-4-dehydro-beta-L-rhamnose <=> dTDP-L-rhamnose. dTDP-L-rhamnose + NADP+ <=> dTDP-4-dehydro-beta-L-rhamnose + NADPH + H+ (R02777, EC 1.1.1.133). Catalysed by dTDP-4-dehydrorhamnose reductase: rfbD (OCA5_c33910).

## Reaction sequence 9
1. L-Serine <=> O-Acetyl-L-serine. L-Serine + Acetyl-CoA <=> O-Acetyl-L-serine + CoA (R00586, EC 2.3.1.30). Catalysed by serine O-acetyltransferase: cysE (OCA5_c24730).
2. O-Acetyl-L-serine + Hydrogen sulfide <=> L-Cysteine. O-Acetyl-L-serine + Hydrogen sulfide <=> L-Cysteine + Acetate (R00897, EC 2.5.1.47). Catalysed by cysteine synthase: cysK1 (OCA5_c18050), cysK2 (OCA5_c19660).

## Reaction sequence 10 (genes listed for only part of it)
1. D-Ribulose 1,5-bisphosphate <=> 2-Phosphoglycolate + 3-Phospho-D-glycerate. D-Ribulose 1,5-bisphosphate + Oxygen <=> 3-Phospho-D-glycerate + 2-Phosphoglycolate (R03140, EC 4.1.1.39). Catalysed by ribulose-bisphosphate carboxylase large chain: cbbL (OCA5_pHCG300470); ribulose-bisphosphate carboxylase small chain: cbbS (OCA5_pHCG300480).
2. 2-Phosphoglycolate <=> Glycolate. 2-Phosphoglycolate + H2O <=> Glycolate + Orthophosphate (R01334, EC 3.1.3.18). Catalysed by phosphoglycolate phosphatase: gph (OCA5_c15300), gph (OCA5_pHCG300510).
3. Glycolate + Oxygen <=> Glyoxylate + Hydrogen peroxide (R00475, EC 1.1.3.15). Catalysed by glycolate dehydrogenase FAD-linked subunit: glcD1 (OCA5_c08330); glycolate dehydrogenase FAD-binding subunit: glcE (OCA5_c08340); glycolate dehydrogenase iron-sulfur subunit: glcF (OCA5_c08350).
4. Hydrogen peroxide <=> Oxygen. 2 Hydrogen peroxide <=> Oxygen + 2 H2O (R00009, EC 1.11.1.6). Catalysed by catalase: katA (OCA5_c00340).
5. From the product of step 3: Glyoxylate + L-Glutamate <=> 2-Oxoglutarate + Glycine. Glycine + 2-Oxoglutarate <=> Glyoxylate + L-Glutamate (R00372, EC 2.6.1.44). Catalysed by alanine-glyoxylate transaminase / serine-glyoxylate transaminase / serine-pyruvate transaminase: sgaA1 (OCA5_c13760), sgaA2 (OCA5_c13780).
- Alternative to step 5: Glyoxylate => Glycine. L-Alanine + Glyoxylate <=> Pyruvate + Glycine (R00369, EC 2.6.1.44). Catalysed by alanine-glyoxylate transaminase / serine-glyoxylate transaminase / serine-pyruvate transaminase: sgaA1, sgaA2.
6. Glycine <=> L-Serine. 5,10-Methylenetetrahydrofolate + Glycine + H2O <=> Tetrahydrofolate + L-Serine (R00945, EC 2.1.2.1). Catalysed by glycine hydroxymethyltransferase: glyA (OCA5_c21580).
7. L-Serine + Glyoxylate <=> Hydroxypyruvate + Glycine (R00588, EC 2.6.1.45). Catalysed by alanine-glyoxylate transaminase / serine-glyoxylate transaminase / serine-pyruvate transaminase: sgaA1, sgaA2.
8. Hydroxypyruvate <=> D-Glycerate. D-Glycerate + NAD+ <=> Hydroxypyruvate + NADH + H+ (R01388, EC 1.1.1.26). Catalysed by glyoxylate reductase: gyaR1 (OCA5_c00400).
9. D-Glycerate <=> 3-Phospho-D-glycerate. Reaction R01514. No gene is listed for this step.
10. From the product of step 7: Glycine <=> Ammonia. Glycine + Tetrahydrofolate + NAD+ <=> 5,10-Methylenetetrahydrofolate + Ammonia + CO2 + NADH + H+ (R01221, EC 1.4.1.27). Catalysed by glycine cleavage system P protein (glycine dehydrogenase): gcvP (OCA5_c25510); dihydrolipoyl dehydrogenase: lpd1 (OCA5_c17520), lpd2 (OCA5_c33590); glycine cleavage system T protein (aminomethyltransferase): gcvT (OCA5_c25490); glycine cleavage system H protein: gcvH (OCA5_c25500).

## Reaction sequence 11 (genes listed for only part of it)
1. GTP <=> 2,5-Diamino-6-(5-phospho-D-ribosylamino)pyrimidin-4(3H)-one. GTP + 4 H2O <=> Formate + 2,5-Diamino-6-(5-phospho-D-ribosylamino)pyrimidin-4(3H)-one + 2 Orthophosphate (R00425, EC 3.5.4.25). Catalysed by 3,4-dihydroxy 2-butanone 4-phosphate synthase / GTP cyclohydrolase II: ribB (OCA5_c11620).
2. 2,5-Diamino-6-(5-phospho-D-ribosylamino)pyrimidin-4(3H)-one <=> 5-Amino-6-(5'-phosphoribosylamino)uracil. 2,5-Diamino-6-(5-phospho-D-ribosylamino)pyrimidin-4(3H)-one + H2O <=> 5-Amino-6-(5'-phosphoribosylamino)uracil + Ammonia (R03459, EC 3.5.4.26). Catalysed by diaminohydroxyphosphoribosylaminopyrimidine deaminase / 5-amino-6-(5-phosphoribosylamino)uracil reductase: ribD (OCA5_c21560).
3. 5-Amino-6-(5'-phosphoribosylamino)uracil <=> 5-Amino-6-(5'-phospho-D-ribitylamino)uracil. 5-Amino-6-(5'-phospho-D-ribitylamino)uracil + NADP+ <=> 5-Amino-6-(5'-phosphoribosylamino)uracil + NADPH + H+ (R03458, EC 1.1.1.193). Catalysed by diaminohydroxyphosphoribosylaminopyrimidine deaminase / 5-amino-6-(5-phosphoribosylamino)uracil reductase: ribD.
4. 5-Amino-6-(5'-phospho-D-ribitylamino)uracil <=> 5-Amino-6-(1-D-ribitylamino)uracil. Reaction R07280. No gene is listed for this step.
5. New starting compound: D-Ribulose 5-phosphate <=> L-3,4-Dihydroxybutan-2-one 4-phosphate. D-Ribulose 5-phosphate <=> L-3,4-Dihydroxybutan-2-one 4-phosphate + Formate (R07281, EC 4.1.99.12). Catalysed by 3,4-dihydroxy 2-butanone 4-phosphate synthase / GTP cyclohydrolase II: ribB.
6. 5-Amino-6-(1-D-ribitylamino)uracil + L-3,4-Dihydroxybutan-2-one 4-phosphate <=> 6,7-Dimethyl-8-(D-ribityl)lumazine. 5-Amino-6-(1-D-ribitylamino)uracil + L-3,4-Dihydroxybutan-2-one 4-phosphate <=> 6,7-Dimethyl-8-(D-ribityl)lumazine + 2 H2O + Orthophosphate (R04457, EC 2.5.1.78). Catalysed by 6,7-dimethyl-8-ribityllumazine synthase: ribH (OCA5_c21540).
7. 6,7-Dimethyl-8-(D-ribityl)lumazine <=> Riboflavin. 2 6,7-Dimethyl-8-(D-ribityl)lumazine <=> Riboflavin + 5-Amino-6-(1-D-ribitylamino)uracil (R00066, EC 2.5.1.9). Catalysed by riboflavin synthase: ribE (OCA5_c21550).
8. Riboflavin <=> FMN. ATP + Riboflavin <=> ADP + FMN (R00549, EC 2.7.1.26). Catalysed by riboflavin kinase / FMN adenylyltransferase: ribF (OCA5_c08810).
9. FMN <=> FAD. ATP + FMN <=> Diphosphate + FAD (R00161, EC 2.7.7.2). Catalysed by riboflavin kinase / FMN adenylyltransferase: ribF.

## Reaction sequence 12 (genes listed for only part of it)
1. L-Glutamate <=> L-Glutamyl-tRNA(Glu). tRNA(Glu) + L-Glutamate + ATP <=> L-Glutamyl-tRNA(Glu) + Diphosphate + AMP (R05578, EC 6.1.1.17). Catalysed by glutamyl-tRNA synthetase: gltX (OCA5_c20520).
2. L-Glutamyl-tRNA(Glu) <=> (S)-4-Amino-5-oxopentanoate. Reaction R04109. No gene is listed for this step.
3. (S)-4-Amino-5-oxopentanoate <=> 5-Aminolevulinate. Reaction R02272. No gene is listed for this step.
4. 5-Aminolevulinate <=> Porphobilinogen. 2 5-Aminolevulinate <=> Porphobilinogen + 2 H2O (R00036, EC 4.2.1.24). Catalysed by porphobilinogen synthase: hemB (OCA5_c21630).
5. Porphobilinogen <=> Hydroxymethylbilane. 4 Porphobilinogen + H2O <=> Hydroxymethylbilane + 4 Ammonia (R00084, EC 2.5.1.61). Catalysed by hydroxymethylbilane synthase: hemC (OCA5_c09740).
6. Hydroxymethylbilane <=> Uroporphyrinogen III. Hydroxymethylbilane <=> Uroporphyrinogen III + H2O (R03165, EC 4.2.1.75). Catalysed by uroporphyrinogen-III synthase: OCA5_c01990.
7. Uroporphyrinogen III <=> Coproporphyrinogen III. Uroporphyrinogen III <=> Coproporphyrinogen III + 4 CO2 (R03197, EC 4.1.1.37). Catalysed by uroporphyrinogen decarboxylase: hemE (OCA5_c09750).
8. Coproporphyrinogen III <=> Protoporphyrinogen IX. Coproporphyrinogen III + Oxygen <=> Protoporphyrinogen IX + 2 CO2 + 2 H2O (R03220, EC 1.3.3.3). Catalysed by coproporphyrinogen III oxidase: hemF (OCA5_c10900). Alternatively: Coproporphyrinogen III + 2 S-Adenosyl-L-methionine <=> Protoporphyrinogen IX + 2 CO2 + 2 L-Methionine + 2 5'-Deoxyadenosine (R06895, EC 1.3.98.3). Catalysed by oxygen-independent coproporphyrinogen III oxidase: hemN (OCA5_c29190).
9. Protoporphyrinogen IX => Protoporphyrin. Protoporphyrinogen IX + 3 Acceptor <=> Protoporphyrin + 3 Reduced acceptor (R12605, EC 1.3.99.-). Catalysed by protoporphyrinogen IX oxidase: OCA5_c01470.
10. Protoporphyrin <=> Heme. Protoporphyrin + Fe2+ <=> Heme + 2 H+ (R00310, EC 4.98.1.1). Catalysed by protoporphyrin/coproporphyrin ferrochelatase: hemH (OCA5_c30330).

## Reaction sequence 13 (genes listed for only part of it)
1. D-Glyceraldehyde 3-phosphate + Pyruvate <=> 1-Deoxy-D-xylulose 5-phosphate. Pyruvate + D-Glyceraldehyde 3-phosphate <=> 1-Deoxy-D-xylulose 5-phosphate + CO2 (R05636, EC 2.2.1.7). Catalysed by 1-deoxy-D-xylulose-5-phosphate synthase: dxs1 (OCA5_c11860), dxs2 (OCA5_c14020).
2. 1-Deoxy-D-xylulose 5-phosphate <=> 2-C-Methyl-D-erythritol 4-phosphate. 2-C-Methyl-D-erythritol 4-phosphate + NADP+ <=> 1-Deoxy-D-xylulose 5-phosphate + NADPH + H+ (R05688, EC 1.1.1.267). Catalysed by 1-deoxy-D-xylulose-5-phosphate reductoisomerase: dxr (OCA5_c20620).
3. 2-C-Methyl-D-erythritol 4-phosphate <=> 4-(Cytidine 5'-diphospho)-2-C-methyl-D-erythritol. 2-C-Methyl-D-erythritol 4-phosphate + CTP <=> 4-(Cytidine 5'-diphospho)-2-C-methyl-D-erythritol + Diphosphate (R05633, EC 2.7.7.60). Catalysed by 2-C-methyl-D-erythritol 4-phosphate cytidylyltransferase / 2-C-methyl-D-erythritol 2,4-cyclodiphosphate synthase: ispDF (OCA5_c19350).
4. 4-(Cytidine 5'-diphospho)-2-C-methyl-D-erythritol <=> 2-Phospho-4-(cytidine 5'-diphospho)-2-C-methyl-D-erythritol. 4-(Cytidine 5'-diphospho)-2-C-methyl-D-erythritol + ATP <=> 2-Phospho-4-(cytidine 5'-diphospho)-2-C-methyl-D-erythritol + ADP (R05634, EC 2.7.1.148). Catalysed by 4-diphosphocytidyl-2-C-methyl-D-erythritol kinase: ispE (OCA5_c11280).
5. 2-Phospho-4-(cytidine 5'-diphospho)-2-C-methyl-D-erythritol <=> 2-C-Methyl-D-erythritol 2,4-cyclodiphosphate. 2-Phospho-4-(cytidine 5'-diphospho)-2-C-methyl-D-erythritol <=> 2-C-Methyl-D-erythritol 2,4-cyclodiphosphate + CMP (R05637, EC 4.6.1.12). Catalysed by 2-C-methyl-D-erythritol 4-phosphate cytidylyltransferase / 2-C-methyl-D-erythritol 2,4-cyclodiphosphate synthase: ispDF.
6. 2-C-Methyl-D-erythritol 2,4-cyclodiphosphate <=> 1-Hydroxy-2-methyl-2-butenyl 4-diphosphate. 2-C-Methyl-D-erythritol 2,4-cyclodiphosphate + 2 Reduced ferredoxin <=> 1-Hydroxy-2-methyl-2-butenyl 4-diphosphate + H2O + 2 Oxidized ferredoxin (R08689, EC 1.17.7.1). Catalysed by (E)-4-hydroxy-3-methylbut-2-enyl-diphosphate synthase: ispG (OCA5_c03920). Alternatively: 1-Hydroxy-2-methyl-2-butenyl 4-diphosphate + H2O + Oxidized flavodoxin <=> 2-C-Methyl-D-erythritol 2,4-cyclodiphosphate + Reduced flavodoxin (R10859, EC 1.17.7.3). Catalysed by (E)-4-hydroxy-3-methylbut-2-enyl-diphosphate synthase: ispG.
7. 1-Hydroxy-2-methyl-2-butenyl 4-diphosphate <=> Isopentenyl diphosphate. 1-Hydroxy-2-methyl-2-butenyl 4-diphosphate + 2 Reduced ferredoxin + 2 H+ <=> Isopentenyl diphosphate + 2 Oxidized ferredoxin + H2O (R05884, EC 1.17.7.4). Catalysed by 4-hydroxy-3-methylbut-2-en-1-yl diphosphate reductase: ispH1 (OCA5_c07870), ispH2 (OCA5_c14010).
8. Isopentenyl diphosphate <=> Dimethylallyl diphosphate. Reaction R01123. No gene is listed for this step.

## Reaction sequence 14 (genes listed for only part of it)
1. L-Aspartate <=> 4-Phospho-L-aspartate. Reaction R00480 (OCA5_c04150), as in step 1 of reaction sequence 6.
2. 4-Phospho-L-aspartate <=> L-Aspartate 4-semialdehyde. Reaction R02291 (asd), as in step 2 of reaction sequence 6.
3. L-Aspartate 4-semialdehyde <=> (2S,4S)-4-Hydroxy-2,3,4,5-tetrahydrodipicolinate. L-Aspartate 4-semialdehyde + Pyruvate <=> (2S,4S)-4-Hydroxy-2,3,4,5-tetrahydrodipicolinate + H2O (R10147, EC 4.3.3.7). Catalysed by 4-hydroxy-tetrahydrodipicolinate synthase: dapA2 (OCA5_c21860), OCA5_c22890.
4. (2S,4S)-4-Hydroxy-2,3,4,5-tetrahydrodipicolinate <=> 2,3,4,5-Tetrahydrodipicolinate. 2,3,4,5-Tetrahydrodipicolinate + NAD+ + H2O <=> (2S,4S)-4-Hydroxy-2,3,4,5-tetrahydrodipicolinate + NADH + H+ (R04198, EC 1.17.1.8). Catalysed by 4-hydroxy-tetrahydrodipicolinate reductase: dapB (OCA5_c01090). Alternatively: 2,3,4,5-Tetrahydrodipicolinate + NADP+ + H2O <=> (2S,4S)-4-Hydroxy-2,3,4,5-tetrahydrodipicolinate + NADPH + H+ (R04199, EC 1.17.1.8). Catalysed by 4-hydroxy-tetrahydrodipicolinate reductase: dapB.
5. 2,3,4,5-Tetrahydrodipicolinate <=> LL-2,6-Diaminoheptanedioate. Reaction R07613. No gene is listed for this step.
6. LL-2,6-Diaminoheptanedioate <=> meso-2,6-Diaminoheptanedioate (R02735, EC 5.1.1.7). Catalysed by diaminopimelate epimerase: dapF (OCA5_c02550).
7. meso-2,6-Diaminoheptanedioate <=> L-Lysine. meso-2,6-Diaminoheptanedioate <=> L-Lysine + CO2 (R00451, EC 4.1.1.20). Catalysed by diaminopimelate decarboxylase: lysA (OCA5_c31900).

## Reaction sequence 15 (genes listed for only part of it)
1. Chorismate <=> 4-Hydroxybenzoate. Reaction R01302. No gene is listed for this step.
2. 4-Hydroxybenzoate + all-trans-Polyprenyl diphosphate <=> 4-Hydroxy-3-polyprenylbenzoate. all-trans-Polyprenyl diphosphate + 4-Hydroxybenzoate <=> 4-Hydroxy-3-polyprenylbenzoate + Diphosphate (R05000, EC 2.5.1.39). Catalysed by 4-hydroxybenzoate polyprenyltransferase: OCA5_c08570.
3. 4-Hydroxy-3-polyprenylbenzoate <=> 2-Polyprenylphenol. 2-Polyprenylphenol + CO2 <=> 4-Hydroxy-3-polyprenylbenzoate (R04985, EC 4.1.1.98). Catalysed by 4-hydroxy-3-polyprenylbenzoate decarboxylase: ubiD (OCA5_c29240); flavin prenyltransferase: OCA5_c19980.
4. 2-Polyprenylphenol <=> 2-Polyprenyl-6-hydroxyphenol. 2-Polyprenylphenol + Prephenate + Acceptor <=> 2-Polyprenyl-6-hydroxyphenol + Phenylpyruvate + CO2 + Reduced acceptor (R13439, EC 1.97.1.15). Catalysed by 2-(all-trans-polyprenyl)phenol 6-hydroxylase (prephenate) UbiU: OCA5_c29220; 2-(all-trans-polyprenyl)phenol 6-hydroxylase (prephenate) UbiV: OCA5_c29210.
5. 2-Polyprenyl-6-hydroxyphenol <=> 2-Polyprenyl-6-methoxyphenol. 2-Polyprenyl-6-hydroxyphenol + S-Adenosyl-L-methionine <=> 2-Polyprenyl-6-methoxyphenol + S-Adenosyl-L-homocysteine (R08769, EC 2.1.1.222). Catalysed by 2-polyprenyl-6-hydroxyphenyl methylase / 3-demethylubiquinone-9 3-methyltransferase: ubiG (OCA5_c04170).
6. 2-Polyprenyl-6-methoxyphenol <=> 2-Methoxy-6-all-trans-polyprenyl-1,4-benzoquinol. 2-Polyprenyl-6-methoxyphenol + Prephenate + Acceptor <=> 2-Methoxy-6-all-trans-polyprenyl-1,4-benzoquinol + Phenylpyruvate + CO2 + Reduced acceptor (R13440, EC 1.97.1.15). Catalysed by 2-(all-trans-polyprenyl)phenol 6-hydroxylase (prephenate) UbiU: OCA5_c29220; 2-(all-trans-polyprenyl)phenol 6-hydroxylase (prephenate) UbiV: OCA5_c29210.
7. 2-Methoxy-6-all-trans-polyprenyl-1,4-benzoquinol <=> 5-Methoxy-2-methyl-3-(all-trans-polyprenyl)benzene-1,4-diol. S-Adenosyl-L-methionine + 2-Methoxy-6-all-trans-polyprenyl-1,4-benzoquinol <=> S-Adenosyl-L-homocysteine + 5-Methoxy-2-methyl-3-(all-trans-polyprenyl)benzene-1,4-diol (R09737, EC 2.1.1.201). Catalysed by demethylmenaquinone methyltransferase / 2-methoxy-6-polyprenyl-1,4-benzoquinol methylase: ubiE (OCA5_c00430).
8. 5-Methoxy-2-methyl-3-(all-trans-polyprenyl)benzene-1,4-diol <=> 3-Demethylubiquinol. 5-Methoxy-2-methyl-3-(all-trans-polyprenyl)benzene-1,4-diol + Prephenate + Acceptor <=> 3-Demethylubiquinol + Phenylpyruvate + CO2 + Reduced acceptor (R13441, EC 1.97.1.15). Catalysed by 2-(all-trans-polyprenyl)phenol 6-hydroxylase (prephenate) UbiU: OCA5_c29220; 2-(all-trans-polyprenyl)phenol 6-hydroxylase (prephenate) UbiV: OCA5_c29210.
9. 3-Demethylubiquinol <=> Ubiquinol. S-Adenosyl-L-methionine + 3-Demethylubiquinol <=> S-Adenosyl-L-homocysteine + Ubiquinol (R12657, EC 2.1.1.64). Catalysed by 2-polyprenyl-6-hydroxyphenyl methylase / 3-demethylubiquinone-9 3-methyltransferase: ubiG.

## Reaction sequence 16 (genes listed for only part of it)
1. L-Glutamyl-tRNA(Glu) <=> (S)-4-Amino-5-oxopentanoate. Reaction R04109. No gene is listed for this step.
2. (S)-4-Amino-5-oxopentanoate <=> 5-Aminolevulinate. Reaction R02272. No gene is listed for this step.
3. 5-Aminolevulinate <=> Porphobilinogen. Reaction R00036 (hemB), as in step 4 of reaction sequence 12.
4. Porphobilinogen <=> Hydroxymethylbilane. Reaction R00084 (hemC), as in step 5 of reaction sequence 12.
5. Hydroxymethylbilane <=> Uroporphyrinogen III. Reaction R03165 (OCA5_c01990), as in step 6 of reaction sequence 12.
6. Uroporphyrinogen III <=> Precorrin 2. 2 S-Adenosyl-L-methionine + Uroporphyrinogen III <=> 2 S-Adenosyl-L-homocysteine + Precorrin 2 (R03194, EC 2.1.1.107). Catalysed by uroporphyrin-III C-methyltransferase / precorrin-2 dehydrogenase / sirohydrochlorin ferrochelatase: cysG1 (OCA5_c07330), cysG2 (OCA5_c12430).
7. Precorrin 2 <=> Sirohydrochlorin. Precorrin 2 + NAD+ <=> Sirohydrochlorin + NADH + H+ (R03947, EC 1.3.1.76). Catalysed by uroporphyrin-III C-methyltransferase / precorrin-2 dehydrogenase / sirohydrochlorin ferrochelatase: cysG1, cysG2.
8. Sirohydrochlorin <=> Siroheme. Siroheme + 2 H+ <=> Fe2+ + Sirohydrochlorin (R02864, EC 4.99.1.4). Catalysed by uroporphyrin-III C-methyltransferase / precorrin-2 dehydrogenase / sirohydrochlorin ferrochelatase: cysG1, cysG2.

## Reaction sequence 17 (genes listed for only part of it)
1. Ammonia <=> L-Glutamine. ATP + L-Glutamate + Ammonia <=> ADP + Orthophosphate + L-Glutamine (R00253, EC 6.3.1.2). Catalysed by glutamine synthetase: glnA (OCA5_c21170).
2. L-Glutamine <=> Carbamoyl phosphate. 2 ATP + L-Glutamine + HCO3- + H2O <=> 2 ADP + Orthophosphate + L-Glutamate + Carbamoyl phosphate (R00575, EC 6.3.5.5). Catalysed by carbamoyl-phosphate synthase large subunit: carB (OCA5_c28350); carbamoyl-phosphate synthase small subunit: carA (OCA5_c28320).
3. Carbamoyl phosphate <=> L-Citrulline. Carbamoyl phosphate + L-Ornithine <=> Orthophosphate + L-Citrulline (R01398, EC 2.1.3.3). Catalysed by ornithine carbamoyltransferase: argF (OCA5_c32930).
4. L-Citrulline <=> N-(L-Arginino)succinate. ATP + L-Citrulline + L-Aspartate <=> AMP + Diphosphate + N-(L-Arginino)succinate (R01954, EC 6.3.4.5). Catalysed by argininosuccinate synthase: argG (OCA5_c02270).
5. N-(L-Arginino)succinate <=> L-Arginine. N-(L-Arginino)succinate <=> Fumarate + L-Arginine (R01086, EC 4.3.2.1). Catalysed by argininosuccinate lyase: argH (OCA5_c31920).
6. L-Arginine <=> CO2 + Ammonia. Reaction R13308. No gene is listed for this step.

## Reaction sequence 18 (genes listed for only part of it)
1. L-Valine <=> 3-Methyl-2-oxobutanoic acid. Reaction R01214 (ilvE, OCA5_c27500), as in step 5 of reaction sequence 1.
2. 3-Methyl-2-oxobutanoic acid <=> 2-Dehydropantoate. 5,10-Methylenetetrahydrofolate + 3-Methyl-2-oxobutanoic acid + H2O <=> Tetrahydrofolate + 2-Dehydropantoate (R01226, EC 2.1.2.11). Catalysed by 3-methyl-2-oxobutanoate hydroxymethyltransferase: panB (OCA5_c16580).
3. 2-Dehydropantoate <=> (R)-Pantoate. (R)-Pantoate + NADP+ <=> 2-Dehydropantoate + NADPH + H+ (R02472, EC 1.1.1.169). Catalysed by 2-dehydropantoate 2-reductase: OCA5_c10140, OCA5_c15020, panE (OCA5_c29080).
4. New starting compound: L-Aspartate <=> beta-Alanine. Reaction R00489. No gene is listed for this step.
5. (R)-Pantoate + beta-Alanine <=> Pantothenate. ATP + (R)-Pantoate + beta-Alanine <=> AMP + Diphosphate + Pantothenate (R02473, EC 6.3.2.1). Catalysed by pantoate--beta-alanine ligase: panC (OCA5_c22490).

## Reaction sequence 19 (genes listed for only part of it)
1. D-Glucose 1-phosphate <=> ADP-glucose. Reaction R00948. No gene is listed for this step.
2. ADP-glucose <=> Amylose. Reaction R02421. No gene is listed for this step.
3. Amylose <=> Starch (R02110, EC 2.4.1.18). Catalysed by 1,4-alpha-glucan branching enzyme: glgB (OCA5_c10320).
4. Starch <=> Maltodextrin. Starch + n H2O <=> (n+1) Maltodextrin (R11261, EC 3.2.1.68). Catalysed by isoamylase: glgX (OCA5_c10310).
5. Maltodextrin <=> 1-alpha-D-[(1->4)-alpha-D-Glucosyl](n-1)-alpha-D-glucopyranoside (R01824, EC 5.4.99.15). Catalysed by (1->4)-alpha-D-glucan 1-alpha-D-glucosylmutase: treY (OCA5_c10290).
6. 1-alpha-D-[(1->4)-alpha-D-Glucosyl](n-1)-alpha-D-glucopyranoside <=> alpha,alpha-Trehalose. 1-alpha-D-[(1->4)-alpha-D-Glucosyl](n-1)-alpha-D-glucopyranoside + H2O <=> alpha,alpha-Trehalose + Maltodextrin (R11256, EC 3.2.1.141). Catalysed by maltooligosyltrehalose trehalohydrolase: treZ (OCA5_c10300).

## Reaction sequence 20 (genes listed for only part of it)
1. Dimethylallyl diphosphate + Isopentenyl diphosphate <=> Geranyl diphosphate. Dimethylallyl diphosphate + Isopentenyl diphosphate <=> Diphosphate + Geranyl diphosphate (R01658, EC 2.5.1.1). Catalysed by farnesyl diphosphate synthase: ispA (OCA5_c03950).
2. Geranyl diphosphate + Isopentenyl diphosphate <=> trans,trans-Farnesyl diphosphate. Geranyl diphosphate + Isopentenyl diphosphate <=> Diphosphate + trans,trans-Farnesyl diphosphate (R02003, EC 2.5.1.10). Catalysed by farnesyl diphosphate synthase: ispA.
3. trans,trans-Farnesyl diphosphate + Isopentenyl diphosphate <=> Geranylgeranyl diphosphate. Reaction R02061. No gene is listed for this step.

## Further reactions
- 3-Oxo-OPC8-CoA <=> OPC6-CoA. OPC6-CoA + Acetyl-CoA <=> CoA + 3-Oxo-OPC8-CoA (R07891, EC 2.3.1.16). Catalysed by acetyl-CoA acyltransferase: fadA1 (OCA5_c06900).
- 3-Oxo-OPC6-CoA <=> OPC4-CoA. OPC4-CoA + Acetyl-CoA <=> CoA + 3-Oxo-OPC6-CoA (R07895, EC 2.3.1.16). Catalysed by acetyl-CoA acyltransferase: fadA1.
- 3-Oxo-OPC4-CoA <=> (+)-7-Isojasmonic acid CoA. (+)-7-Isojasmonic acid CoA + Acetyl-CoA <=> CoA + 3-Oxo-OPC4-CoA (R07899, EC 2.3.1.16). Catalysed by acetyl-CoA acyltransferase: fadA1.
- Geranylgeranyl diphosphate <=> Prephytoene diphosphate. 2 Geranylgeranyl diphosphate <=> Diphosphate + Prephytoene diphosphate (R02065, EC 2.5.1.32). Catalysed by 15-cis-phytoene synthase: OCA5_c17800.
- Prephytoene diphosphate <=> 15-cis-Phytoene. Prephytoene diphosphate <=> Diphosphate + 15-cis-Phytoene (R04218, EC 2.5.1.32). Catalysed by 15-cis-phytoene synthase: OCA5_c17800.
- Acetyl-CoA <=> Acetoacetyl-CoA. 2 Acetyl-CoA <=> CoA + Acetoacetyl-CoA (R00238, EC 2.3.1.16, 2.3.1.9). Catalysed by acetyl-CoA C-acetyltransferase: phbA (OCA5_c04030), fadA2 (OCA5_c27460), OCA5_c29670; acetyl-CoA acyltransferase: fadA1.
- trans-Anhydromevalonate 5-phosphate <=> Isopentenyl phosphate. trans-Anhydromevalonate 5-phosphate <=> Isopentenyl phosphate + CO2 (R12895, EC 4.1.1.126). Catalysed by flavin prenyltransferase: OCA5_c19980.
- Demethylmenaquinol <=> Menaquinol. Demethylmenaquinol + S-Adenosyl-L-methionine <=> Menaquinol + S-Adenosyl-L-homocysteine (R09736, EC 2.1.1.163). Catalysed by demethylmenaquinone methyltransferase / 2-methoxy-6-polyprenyl-1,4-benzoquinol methylase: ubiE.
- 2-Polyprenyl-6-methoxyphenol <=> 2-Methoxy-6-all-trans-polyprenyl-1,4-benzoquinol. 2-Polyprenyl-6-methoxyphenol + Oxygen <=> 2-Methoxy-6-all-trans-polyprenyl-1,4-benzoquinol + H2O (R12658, EC 1.14.13.-). Catalysed by 2-octaprenyl-6-methoxyphenol hydroxylase: OCA5_c01790, OCA5_c18290.
- D-Fructose 6-phosphate <=> D-Mannose 6-phosphate. D-Mannose 6-phosphate <=> D-Fructose 6-phosphate (R00772, EC 5.3.1.8). Catalysed by mannose-1-phosphate guanylyltransferase / mannose-6-phosphate isomerase: manC1 (OCA5_c19080), manC2 (OCA5_c26380).
- D-Mannose 6-phosphate <=> D-Mannose 1-phosphate (R01818, EC 5.4.2.8). Catalysed by phosphomannomutase / phosphoglucomutase: algC (OCA5_c05810).
- D-Mannose 1-phosphate <=> GDP-mannose. GTP + D-Mannose 1-phosphate <=> Diphosphate + GDP-mannose (R00885, EC 2.7.7.13). Catalysed by mannose-1-phosphate guanylyltransferase / mannose-6-phosphate isomerase: manC1, manC2.
- Glycine <=> 5-Aminolevulinate. Succinyl-CoA + Glycine <=> 5-Aminolevulinate + CoA + CO2 (R00830, EC 2.3.1.37). Catalysed by 5-aminolevulinate synthase: hemA (OCA5_c32440).
- Anthraniloyl-CoA <=> 2-Methylquinolin-4-ol. Anthraniloyl-CoA + 2 Malonyl-CoA <=> 2-Methylquinolin-4-ol + 3 CO2 + 3 CoA (R12049, EC 2.3.1.-). Catalysed by acyl carrier protein: acpP (OCA5_c16760).
- Indoleglycerol phosphate <=> Indole. Indoleglycerol phosphate <=> Indole + D-Glyceraldehyde 3-phosphate (R02340, EC 4.2.1.20). Catalysed by tryptophan synthase alpha chain: trpA; tryptophan synthase beta chain: trpB.
- L-Methionine <=> S-Adenosyl-L-methionine. Orthophosphate + Diphosphate + S-Adenosyl-L-methionine <=> ATP + L-Methionine + H2O (R00177, EC 2.5.1.6). Catalysed by S-adenosylmethionine synthetase: metK (OCA5_c26550).

This pathway is Biosynthesis of secondary metabolites - Afipia carboxidovorans OM5 (Goettingen).
KEGG pathway ocg01110
Class: Pathway map
